agita_genomic (mishakula-group/Dechloromonas_agitata_GSM): Reactions with no subsystem (part 8 of 9)
Organism: an organism or community that the file does not name
69 reactions and 47 genes.

(continued) lower bound + 10 album_rxn05414_album_c upper bound + 10 album_rxn05596_album_c upper bound + 10 album_rxn00338_album_c upper bound + 10 album_rxn05384_album_c upper bound + 10 album_rxn01975_album_c upper bound + 10 album_rxn00700_album_c lower bound + 10 album_rxn00700_album_c upper bound + 10 album_rxn02373_album_c upper bound + 10 album_rxn00567_album_c lower bound + 10 album_rxn03094_album_c lower bound + 10 album_rxn03094_album_c upper bound + 10 album_rxn00085_album_c lower bound + 10 album_rxn00085_album_c upper bound + 10 album_rxn00119_album_c upper bound + 10 album_rxn02529_album_c lower bound + 10 album_rxn02529_album_c upper bound + 10 album_rxn04453_album_c upper bound + 10 album_rxn00876_album_c lower bound + 10 album_rxn00876_album_c upper bound + 10 album_rxn08549_album_c upper bound + 10 album_rxn05468_album_c upper bound + 10 album_rxn09345_album_c lower bound + 10 album_rxn09345_album_c upper bound + 10 album_rxn04454_album_c upper bound + 10 album_rxn05447_album_c upper bound + 10 album_rxn01466_album_c upper bound + 10 album_rxn05106_album_c upper bound + 10 album_rxn05187_album_c upper bound + 10 album_rxn01304_album_c upper bound + 10 album_rxn03409_album_c upper bound + 10 album_rxn00974_album_c lower bound + 10 album_rxn00974_album_c upper bound + 10 album_rxn02962_album_c lower bound + 10 album_rxn02962_album_c upper bound + 10 album_rxn00605_album_c lower bound + 10 album_rxn00605_album_c upper bound + 10 album_rxn02008_album_c upper bound + 10 album_rxn05740_album_c lower bound + 10 album_rxn05740_album_c upper bound + 10 album_rxn09203_album_c lower bound + 10 album_rxn09203_album_c upper bound + 10 album_rxn03904_album_c lower bound + 10 album_rxn03904_album_c upper bound + 10 album_rxn01225_album_c upper bound + 10 album_rxn07842_album_c lower bound + 10 album_rxn07842_album_c upper bound + 10 album_rxn02288_album_c lower bound + 10 album_rxn02288_album_c upper bound + 10 album_rxn10199_album_c lower bound + 10 album_rxn10199_album_c upper bound + 10 album_rxn00783_album_c lower bound + 10 album_rxn00783_album_c upper bound + 10 album_rxn00409_album_c upper bound + 10 album_rxn01107_album_c upper bound + 10 album_rxn07885_album_c lower bound + 10 album_rxn07885_album_c upper bound + 10 album_rxn05534_album_c upper bound + 10 album_rxn08842_album_c lower bound + 10 album_rxn08842_album_c upper bound + 10 album_rxn00778_album_c lower bound + 10 album_rxn00778_album_c upper bound + 10 album_rxn03901_album_c upper bound + 10 album_rxn05621_album_c upper bound + 10 album_rxn10052_album_c lower bound + 10 album_rxn10052_album_c upper bound + 10 album_rxn07672_album_c lower bound + 10 album_rxn07672_album_c upper bound + 10 album_MDH_PQQ_Cyto_album_c upper bound + 10 album_rxn04133_album_c upper bound + 10 album_rxn05540_album_c upper bound + 10 album_rxn00193_album_c lower bound + 10 album_rxn00193_album_c upper bound + 10 album_rxn05326_album_c upper bound + 10 album_rxn04840_album_c lower bound + 10 album_rxn04840_album_c upper bound + 10 album_rxn00653_album_c lower bound + 10 album_rxn00653_album_c upper bound + 10 album_rxn00033_album_c lower bound + 10 album_rxn00033_album_c upper bound + 10 album_rxn00929_album_c lower bound + 10 album_rxn00929_album_c upper bound + 10 album_rxn08800_album_c lower bound + 10 album_rxn08800_album_c upper bound + 10 album_rxn02166_album_c upper bound + 10 album_rxn00342_album_c upper bound + 10 album_rxn00256_album_c upper bound + 10 album_rxn03644_album_c lower bound + 10 album_rxn03644_album_c upper bound + 10 album_rxn08335_album_c upper bound + 10 album_rxn10232_album_c lower bound + 10 album_rxn10232_album_c upper bound + 10 album_rxn00138_album_c upper bound + 10 album_rxn05536_album_c upper bound + 10 album_rxn06729_album_c upper bound + 10 album_rxn00921_album_c lower bound + 10 album_rxn00921_album_c upper bound + 10 album_rxn05168_album_c upper bound + 10 album_rxn02015_album_c lower bound + 10 album_rxn02015_album_c upper bound + 10 album_rxn05546_album_c upper bound + 10 album_rxn05368_album_c lower bound + 10 album_rxn05368_album_c upper bound + 10 album_rxn01858_album_c upper bound + 10 album_rxn01621_album_c lower bound + 10 album_rxn01621_album_c upper bound + 10 album_rxn10770_album_c lower bound + 10 album_rxn10770_album_c upper bound + 10 album_rxn05360_album_c lower bound + 10 album_rxn05360_album_c upper bound + 10 album_rxn02297_album_c upper bound + 10 album_rxn05421_album_c upper bound + 10 album_rxn01485_album_c lower bound + 10 album_rxn01485_album_c upper bound + 10 album_rxn09104_album_c upper bound + 10 album_rxn05206_album_c lower bound + 10 album_rxn05206_album_c upper bound + 10 album_rxn03031_album_c upper bound + 10 album_rxn09207_album_c upper bound + 10 album_rxn09296_album_c upper bound + 10 album_rxn00441_album_c upper bound + 10 album_rxn00302_album_c upper bound + 10 album_rxn02465_album_c upper bound + 10 album_rxn03130_album_c upper bound + 10 album_rxn01791_album_c upper bound + 10 album_rxn00183_album_c upper bound + 10 album_rxn00623_album_c lower bound + 10 album_rxn00623_album_c upper bound + 10 album_rxn09107_album_c upper bound + 10 album_rxn03333_album_c lower bound + 10 album_rxn03333_album_c upper bound + 10 album_rxn11725_album_c lower bound + 10 album_rxn11725_album_c upper bound + 10 album_rxn10308_album_c lower bound + 10 album_rxn10308_album_c upper bound + 10 album_rxn06526_album_c lower bound + 10 album_rxn06526_album_c upper bound + 10 album_rxn05543_album_c upper bound + 10 album_rxn01329_album_c lower bound + 10 album_rxn01329_album_c upper bound + 10 album_rxn00002_album_c upper bound + 10 album_rxn02507_album_c upper bound + 10 album_rxn10268_album_c upper bound + 10 album_rxn02480_album_c lower bound + 10 album_rxn02480_album_c upper bound + 10 album_rxn01029_album_c upper bound + 10 album_rxn10220_album_c lower bound + 10 album_rxn10220_album_c upper bound + 10 album_rxn05464_album_c upper bound + 10 album_rxn10261_album_c lower bound + 10 album_rxn10261_album_c upper bound + 10 album_rxn01964_album_c upper bound + 10 album_rxn08816_album_c lower bound + 10 album_rxn08816_album_c upper bound + 10 album_rxn02341_album_c upper bound + 10 album_rxn03511_album_c lower bound + 10 album_rxn03511_album_c upper bound + 10 album_rxn01923_album_c upper bound + 10 album_rxn06591_album_c lower bound + 10 album_rxn06591_album_c upper bound + 10 album_rxn01519_album_c upper bound + 10 album_rxn01137_album_c upper bound + 10 album_rxn03182_album_c lower bound + 10 album_rxn03182_album_c upper bound + 10 album_rxn10255_album_c upper bound + 10 album_rxn08797_album_c lower bound + 10 album_rxn08797_album_c upper bound + 10 album_rxn00127_album_c upper bound + 10 album_rxn06759_album_c lower bound + 10 album_rxn06759_album_c upper bound + 10 album_rxn09108_album_c lower bound + 10 album_rxn09108_album_c upper bound + 10 album_rxn00224_album_c lower bound + 10 album_rxn00224_album_c upper bound + 10 album_rxn14293_album_c lower bound + 10 album_rxn14293_album_c upper bound + 10 album_rxn03323_album_c lower bound + 10 album_rxn03323_album_c upper bound + 10 album_rxn01513_album_c upper bound + 10 album_rxn05372_album_c lower bound + 10 album_rxn05372_album_c upper bound + 10 album_rxn06510_album_c lower bound + 10 album_rxn06510_album_c upper bound + 10 album_rxn02105_album_c lower bound + 10 album_rxn02105_album_c upper bound + 10 album_rxn02186_album_c lower bound + 10 album_rxn02186_album_c upper bound + 10 album_rxn08307_album_c lower bound + 10 album_rxn08307_album_c upper bound + 10 album_rxn05426_album_c lower bound + 10 album_rxn05426_album_c upper bound + 10 album_rxn01274_album_c upper bound + 10 album_rxn02474_album_c lower bound + 10 album_rxn02474_album_c upper bound + 10 album_rxn02230_album_c lower bound + 10 album_rxn02230_album_c upper bound + 10 album_rxn03246_album_c lower bound + 10 album_rxn03246_album_c upper bound + 10 album_rxn04783_album_c upper bound + 10 album_rxn02144_album_c upper bound + 10 album_rxn00604_album_c lower bound + 10 album_rxn00604_album_c upper bound + 10 album_rxn12645_album_c lower bound + 10 album_rxn12645_album_c upper bound + 10 album_rxn00274_album_c lower bound + 10 album_rxn00274_album_c upper bound + 10 album_rxn10312_album_c lower bound + 10 album_rxn10312_album_c upper bound + 10 album_rxn01019_album_c upper bound + 10 album_rxn08849_album_c lower bound + 10 album_rxn08849_album_c upper bound + 10 album_rxn09448_album_c upper bound + 10 album_rxn09208_album_c upper bound + 10 album_rxn05439_album_c upper bound + 10 album_rxn10211_album_c upper bound + 10 album_rxn08295_album_c upper bound + 10 album_rxn02914_album_c lower bound + 10 album_rxn02914_album_c upper bound + 10 album_rxn01603_album_c upper bound + 10 album_rxn00055_album_c lower bound + 10 album_rxn00055_album_c upper bound + 10 album_rxn00686_album_c lower bound + 10 album_rxn00686_album_c upper bound + 10 album_rxn05456_album_c lower bound + 10 album_rxn05456_album_c upper bound + 10 album_rxn09112_album_c lower bound + 10 album_rxn09112_album_c upper bound + 10 album_rxn05105_album_c lower bound + 10 album_rxn05105_album_c upper bound + 10 album_rxn03194_album_c lower bound + 10 album_rxn03194_album_c upper bound + 10 album_rxn06075_album_c upper bound + 10 album_rxn00689_album_c upper bound + 10 album_rxn08129_album_c lower bound + 10 album_rxn08129_album_c upper bound + 10 album_rxn01286_album_c upper bound + 10 album_rxn05289_album_c lower bound + 10 album_rxn05289_album_c upper bound + 10 album_rxn01973_album_c lower bound + 10 album_rxn01973_album_c upper bound + 10 album_rxn05467_album_c lower bound + 10 album_rxn05467_album_c upper bound + 10 album_rxn00117_album_c upper bound + 10 album_rxn01308_album_c lower bound + 10 album_rxn01308_album_c upper bound + 10 album_rxn05343_album_c upper bound + 10 album_rxn01520_album_c upper bound + 10 album_rxn05425_album_c upper bound + 10 album_rxn03395_album_c lower bound + 10 album_rxn03395_album_c upper bound + 10 album_rxn05736_album_c upper bound + 10 album_rxn03445_album_c lower bound + 10 album_rxn03445_album_c upper bound + 10 album_rxn01641_album_c lower bound + 10 album_rxn01641_album_c upper bound + 10 album_rxn11663_album_c lower bound + 10 album_rxn11663_album_c upper bound + 10 album_rxn00493_album_c lower bound + 10 album_rxn00493_album_c upper bound + 10 album_rxn08298_album_c upper bound + 10 album_rxn00560_album_c upper bound + 10 album_rxn01834_album_c lower bound + 10 album_rxn01834_album_c upper bound + 10 album_rxn00293_album_c lower bound + 10 album_rxn00293_album_c upper bound + 10 album_rxn05383_album_c lower bound + 10 album_rxn05383_album_c upper bound + 10 album_rxn10196_album_c lower bound + 10 album_rxn10196_album_c upper bound + 10 album_rxn00741_album_c lower bound + 10 album_rxn00741_album_c upper bound + 10 album_rxn00839_album_c upper bound + 10 album_rxn10471_album_c lower bound + 10 album_rxn10471_album_c upper bound + 10 album_rxn01256_album_c upper bound + 10 album_rxn09952_album_c upper bound + 10 album_rxn00239_album_c upper bound + 10 album_rxn08954_album_c upper bound + 10 album_rxn05390_album_c upper bound + 10 album_rxn04794_album_c upper bound + 10 album_rxn01258_album_c upper bound + 10 album_rxn08708_album_c upper bound + 10 album_rxn09436_album_c upper bound + 10 album_rxn05291_album_c upper bound + 10 album_rxn00740_album_c upper bound + 10 album_rxn02898_album_c upper bound + 10 album_rxn08583_album_c upper bound + 10 album_rxn09399_album_c upper bound + 10 album_rxn01207_album_c upper bound + 10 album_rxn10337_album_c upper bound + 10 album_rxn03918_album_c upper bound + 10 album_rxn05618_album_c upper bound + 10 album_rxn05386_album_c upper bound + 10 album_rxn06096_album_c upper bound + 10 album_rxn05144_album_c upper bound + 10 album_rxn05744_album_c upper bound + 10 album_rxn00851_album_c upper bound + 10 album_rxn05381_album_c upper bound + 10 album_rxn02304_album_c upper bound + 10 album_rxn05398_album_c upper bound + 10 album_rxn10570_album_c lower bound + 10 album_rxn10570_album_c upper bound + 10 album_rxn00340_album_c upper bound + 10 album_rxn02774_album_c upper bound + 10 album_rxn05108_album_c upper bound + 10 album_rxn01644_album_c upper bound + 10 album_rxn05514_album_c upper bound + 10 album_rxn05369_album_c upper bound + 10 album_rxn10336_album_c upper bound + 10 album_rxn08709_album_c upper bound + 10 album_rxn05361_album_c upper bound + 10 album_rxn03917_album_c upper bound + 10 album_rxn05394_album_c upper bound + 10 album_rxn08131_album_c upper bound + 10 album_rxn09989_album_c upper bound + 10 album_rxn10473_album_c upper bound + 10 album_rxn05039_album_c upper bound + 10 album_rxn10338_album_c upper bound + 10 album_rxn03916_album_c upper bound + 10 album_rxn08620_album_c upper bound + 10 album_rxn08333_album_c upper bound + 10 album_rxn10954_album_c upper bound + 10 album_rxn08618_album_c upper bound + 10 album_rxn02929_album_c upper bound + 10 album_rxn09225_album_c upper bound + 10 album_rxn08619_album_c upper bound + 10 album_rxn10484_album_c upper bound + 10 album_rxn02831_album_c upper bound + 10 album_rxn03164_album_c upper bound + 10 album_rxn02832_album_c upper bound + 10 album_rxn10094_album_c upper bound + 10 album_rxn05402_album_c upper bound + 10 album_rxn08713_album_c upper bound + 10 album_rxn05373_album_c upper bound + 10 album_rxn05406_album_c upper bound + 10 album_rxn05365_album_c upper bound + 10 album_rxn04675_album_c upper bound + 10 album_rxn06848_album_c upper bound + 10 album_rxn06865_album_c upper bound + 10 album_rxn03919_album_c upper bound + 10 album_rxn03397_album_c upper bound + 10 album_rxn00007_album_c upper bound + 10 album_rxn05377_album_c upper bound + 10 album_rxn12376_album_c upper bound + 10 album_rxn05602_album_c upper bound + 10 album_rxn05488_album_c upper bound + 10 album_rxn05559_album_c upper bound + 10 album_ATP_transport upper bound + 10 album_Succinate_transport upper bound + 10 album_rxn08966 upper bound + 10 album_biomass1_lowFA_HighGAM upper bound + 10 album_TF_h_album_e lower bound + 10 album_TF_h_album_e upper bound + 10 album_TF_no2_album_e lower bound + 10 album_TF_no2_album_e upper bound + 10 album_TF_atp_album_e lower bound + 10 album_TF_atp_album_e upper bound + 10 album_TF_n2o_album_e lower bound + 10 album_TF_n2o_album_e upper bound + 10 album_TF_pb2_album_e lower bound + 10 album_TF_pb2_album_e upper bound + 10 album_TF_L_alanylglycine_album_e lower bound + 10 album_TF_L_alanylglycine_album_e upper bound + 10 album_TF_ala_L_Thr_L_album_e lower bound + 10 album_TF_ala_L_Thr_L_album_e upper bound + 10 album_TF_ppi_album_e lower bound + 10 album_TF_ppi_album_e upper bound + 10 album_TF_ala_L_glu_L_album_e lower bound + 10 album_TF_ala_L_glu_L_album_e upper bound + 10 album_TF_cd2_album_e lower bound + 10 album_TF_cd2_album_e upper bound + 10 album_TF_cbl1_album_e lower bound + 10 album_TF_cbl1_album_e upper bound + 10 album_TF_h2o_album_e lower bound + 10 album_TF_h2o_album_e upper bound + 10 album_TF_cu2_album_e lower bound + 10 album_TF_cu2_album_e upper bound + 10 album_TF_leu__L_album_e lower bound + 10 album_TF_leu__L_album_e upper bound + 10 album_TF_cgly_album_e lower bound + 10 album_TF_cgly_album_e upper bound + 10 album_TF_nh3_album_e lower bound + 10 album_TF_nh3_album_e upper bound + 10 album_TF_hexanesulfonate_album_e lower bound + 10 album_TF_hexanesulfonate_album_e upper bound + 10 album_TF_fe2_album_e lower bound + 10 album_TF_fe2_album_e upper bound + 10 album_TF_Gly_Met_album_e lower bound + 10 album_TF_Gly_Met_album_e upper bound + 10 album_TF_pi_album_e lower bound + 10 album_TF_pi_album_e upper bound + 10 album_TF_zn2_album_e lower bound + 10 album_TF_zn2_album_e upper bound + 10 album_TF_his__L_album_e lower bound + 10 album_TF_his__L_album_e upper bound + 10 album_TF_ala_L_asp_L_album_e lower bound + 10 album_TF_ala_L_asp_L_album_e upper bound + 10 album_TF_album_ethanesulfonate_album_e lower bound + 10 album_TF_album_ethanesulfonate_album_e upper bound + 10 album_TF_taur_album_e lower bound + 10 album_TF_taur_album_e upper bound + 10 album_EX_glycogenn_1_album_c upper bound + 10 album_TF_Gly_Phe_album_e lower bound + 10 album_TF_Gly_Phe_album_e upper bound + 10 album_TF_Gly_Cys_album_e lower bound + 10 album_TF_Gly_Cys_album_e upper bound + 10 album_TF_Gly_Gln_album_e lower bound + 10 album_TF_Gly_Gln_album_e upper bound + 10 album_TF_cbl2_album_e lower bound + 10 album_TF_cbl2_album_e upper bound + 10 album_TF_mg2_album_e lower bound + 10 album_TF_mg2_album_e upper bound + 10 album_EX_S_Adenosyl_4_methylthio_2_oxobutanoate_album_c upper bound + 10 album_TF_istnt_album_e lower bound + 10 album_TF_istnt_album_e upper bound + 10 album_TF_butanesulfonate_album_e lower bound + 10 album_TF_butanesulfonate_album_e upper bound + 10 album_TF_k_album_e lower bound + 10 album_TF_k_album_e upper bound + 10 album_TF_Gly_Tyr_album_e lower bound + 10 album_TF_Gly_Tyr_album_e upper bound + 10 album_TF_so4_album_e lower bound + 10 album_TF_so4_album_e upper bound + 10 album_TF_fe3_album_e lower bound + 10 album_TF_fe3_album_e upper bound + 10 album_TF_na1_album_e lower bound + 10 album_TF_na1_album_e upper bound + 10 album_TF_cobalt2_album_e lower bound + 10 album_TF_cobalt2_album_e upper bound + 10 album_TF_hg2_album_e lower bound + 10 album_TF_hg2_album_e upper bound + 10 album_TF_Ala_Leu_album_e lower bound + 10 album_TF_Ala_Leu_album_e upper bound + 10 album_TF_Lcyst_album_e lower bound + 10 album_TF_Lcyst_album_e upper bound + 10 album_TF_gly_asp_L_album_e lower bound + 10 album_TF_gly_asp_L_album_e upper bound + 10 album_TF_MOPS_album_e lower bound + 10 album_TF_MOPS_album_e upper bound + 10 album_TF_sulfac_album_e lower bound + 10 album_TF_sulfac_album_e upper bound + 10 album_TF_gly_pro_L_album_e lower bound + 10 album_TF_gly_pro_L_album_e upper bound + 10 album_TF_tsul_album_e lower bound + 10 album_TF_tsul_album_e upper bound + 10 album_TF_Gly_Leu_album_e lower bound + 10 album_TF_Gly_Leu_album_e upper bound + 10 album_TF_ile__L_album_e lower bound + 10 album_TF_ile__L_album_e upper bound + 10 album_TF_Vitamin_B12_album_e lower bound + 10 album_TF_Vitamin_B12_album_e upper bound + 10 album_TF_gly_glu_L_album_e lower bound + 10 album_TF_gly_glu_L_album_e upper bound + 10 album_TF_mso3_album_e lower bound + 10 album_TF_mso3_album_e upper bound + 10 album_TF_Ala_Gln_album_e lower bound + 10 album_TF_Ala_Gln_album_e upper bound + 10 album_TF_met_L_ala_L_album_e lower bound + 10 album_TF_met_L_ala_L_album_e upper bound + 10 album_TF_val__L_album_e lower bound + 10 album_TF_val__L_album_e upper bound + 10 album_TF_mn2_album_e lower bound + 10 album_TF_mn2_album_e upper bound + 10 album_TF_ca2_album_e lower bound + 10 album_TF_ca2_album_e upper bound + 10 album_TF_cl_album_e lower bound + 10 album_TF_cl_album_e upper bound + 10 album_TF_gly_asn_L_album_e lower bound + 10 album_TF_gly_asn_L_album_e upper bound + 10 album_TF_Ala_His_album_e lower bound + 10 album_TF_Ala_His_album_e upper bound + 10 album_TF_4_Hydroxy_benzylalcohol_album_e lower bound + 10 album_TF_4_Hydroxy_benzylalcohol_album_e upper bound + 10 album_TF_no3_album_e lower bound + 10 album_TF_no3_album_e upper bound + 10 album_TF_o2_album_e lower bound + 10 album_TF_o2_album_e upper bound + 10 album_TF_ch4_album_e lower bound + 10 album_TF_ch4_album_e upper bound + 10 album_EX_Biomass_album_c upper bound + 10 album_TF_co2_album_e lower bound + 10 album_TF_co2_album_e upper bound + 10 album_TF_meoh_album_e lower bound + 10 album_TF_meoh_album_e upper bound + 10 album_TF_lac__L_album_e lower bound + 10 album_TF_lac__L_album_e upper bound + 10 album_TF_ac_album_e lower bound + 10 album_TF_ac_album_e upper bound + 10 album_TF_for_album_e lower bound + 10 album_TF_for_album_e upper bound + 10 album_TF_succ_album_e lower bound + 10 album_TF_succ_album_e upper bound + 10 album_rxn_formald_H4F_album_c upper bound + 10 album_rxn11945_album_c upper bound + 10 album_pMMO_album_c upper bound + 10 album_rxn00377_album_c upper bound + 10 album_rxn11680_album_c upper bound + 10 album_rxn03643_album_c upper bound + 10 album_rxn00250_album_c upper bound + 10 album_rxn00934_album_c lower bound + 10 album_rxn00934_album_c upper bound + 10 album_rxn06294_mod_album_c upper bound + 10 album_rxn07848_album_c upper bound + 10 album_rxn07847_album_c upper bound + 10 album_rxn07849_album_c upper bound + 10 album_rxn00907_album_c lower bound + 10 album_rxn00907_album_c upper bound + 10 album_rxn00424_album_c upper bound + 10 album_rxn08647_album_c upper bound + 10 album_rxn00069_album_c lower bound + 10 album_rxn00069_album_c upper bound + 10 album_rxn00570_album_c upper bound + 10 album_rxn14010_album_c upper bound + 10 album_rxn12017_mod_album_c lower bound + 10 album_rxn12017_mod_album_c upper bound + 10 album_rxn11699_mod_album_c upper bound + 10 album_rxn06369_mod_album_c lower bound + 10 album_rxn06369_mod_album_c upper bound + 10 album_rxn06251_album_c upper bound + 10 album_rxn11700_album_c upper bound + 10 album_rxn07578_album_c lower bound + 10 album_rxn07578_album_c upper bound + 10 album_rxn07577_album_c lower bound + 10 album_rxn07577_album_c upper bound + 10 album_rxn07576_album_c upper bound + 10 album_rxn00014_album_c upper bound + 10 album_NADH16 upper bound + 10 album_rxn06294_album_c lower bound + 10 album_rxn06294_album_c upper bound + 10 album_Ubiquinol_cyt_uphill lower bound + 10 album_Ubiquinol_cyt_uphill upper bound + 10 album_to_community_biomass upper bound + Fraction Biomass Metabolite of album in the fraction_reaction. album_fraction_reaction, no gene assigned.
- 0.02057 Palmitoleic-acid [album_c] + 0.01 album_biomass1_lowFA_HighGAM upper bound [fraction_reaction] + 59.81 ATP [album_c] + 0.45473 Glycine [album_c] + 0.00022 GSH [album_c] + 59.81 H2O-e [album_c] + 0.2992 L-Aspartate [album_c] + 0.00022 Adenosyl-L-methionine [album_c] + 0.09139 L-Methionine [album_c] + 0.0001 Acetyl-CoA [album_c] + 0.19828 L-Serine [album_c] + 0.00022 CoA [album_c] + 0.001 AMP [album_c] + 0.286 L-Glutamate [album_c] + 0.035128 L-Cysteine [album_c] + 0.002 NADH [album_c] + 0.002 NAD [album_c] + 0.13503 dCTP [album_c] + 0.0030965 TPP [album_c] + 0.001 Citrate [album_c] + 0.0030965 ACP [album_c] + DNA-replication [album_c] + 0.0030965 Ubiquinone-8 [album_c] + 0.00022 Ubiquinol-8 [album_c] + 0.1462 GTP [album_c] + 0.004 Sulfate-e [album_c] + 0.005 Phosphoenolpyruvate [album_c] + 0.015 Pyruvate [album_c] + 0.001 Fumarate [album_c] + 0.047 CTP [album_c] + 0.0030965 10-Formyltetrahydrofolate [album_c] + 0.001 NADPH [album_c] + 0.001 NADP [album_c] + 0.00022 FAD [album_c] + 0.001 D-Ribulose5-phosphate [album_c] + 0.0030965 Putrescine [album_c] + 0.0030965 5-Methyltetrahydrofolate [album_c] + 0.003 Glyceraldehyde3-phosphate [album_c] + 0.23527 L-Phenylalanine [album_c] + 0.008 Maltose [album_c] + 0.042 D-Glucose [album_c] + 0.3471 L-Alanine [album_c] + 0.0030965 Menaquinone-8 [album_c] + 0.00022 FMNH2 [album_c] + 0.00022 FMN [album_c] + 0.001 Glycerate [album_c] + 0.009 3-Phosphoglycerate [album_c] + 0.0030965 2-Demethylmenaquinone-8 [album_c] + 0.122 phosphatidylethanolamine-dioctadecanoyl [album_c] + 0.0030965 Cl [album_c] + 0.01 Cu2 [album_c] + 0.0030965 Tetrahydrofolate [album_c] + 0.17298 L-Arginine [album_c] + 0.36859 L-Leucine [album_c] + 0.001 D-fructose-1-6-bisphosphate [album_c] + 0.003 D-fructose-6-phosphate [album_c] + 0.02169 TTP [album_c] + 0.15 L-Glutamine [album_c] + 0.16889 L-Proline [album_c] + 0.00287 Palmitate [album_c] + 0.002 Succinate [album_c] + 0.0059 Fe2 [album_c] + 0.036 D-Ribose [album_c] + 0.01 Sucrose [album_c] + 0.1029 L-Tyrosine [album_c] + 0.00035 ocdca [album_c] + 0.004 L-Malate [album_c] + 0.0030965 Riboflavin [album_c] + 3e-06 2-Keto-3-deoxy-6-phosphogluconate [album_c] + 0.00042 Myristic-acid [album_c] + 0.21497 L-Isoleucine-e [album_c] + 0.0030965 Zn2 [album_c] + 0.13229 L-Lysine [album_c] + 0.24424 L-Threonine [album_c] + 0.17404 UTP [album_c] + 0.092158 L-Histidine [album_c] + RNA-transcription [album_c] + 0.117 Glycogen [album_c] + 0.0014 phosphatidylserine-didodecanoyl [album_c] + 0.00022 Heme [album_c] + Protein-biosynthesis [album_c] + 0.0031 Phosphatidylglycerol-dioctadecanoyl [album_c] + 0.010648 Diisoheptadecanoylphosphatidylglycerol [album_c] + 0.00015 6-Phospho-D-gluconate [album_c] + 0.072 L-Tryptophan [album_c] + 0.02935 dGTP [album_c] + 0.07 Mg [album_c] + 0.001 Co2-e [album_c] + 0.010648 Dianteisoheptadecanoylphosphatidylglycerol [album_c] + 0.002 D-glucose-6-phosphate [album_c] + 0.0030965 K [album_c] + 0.0030965 Calomide [album_c] + 0.0059 fe3 [album_c] + 0.26144 L-Valine-e [album_c] + 0.0122 Dianteisoheptadecanoylphosphatidylethanolamine [album_c] + 0.0030965 Spermidine [album_c] + 0.0030965 Siroheme [album_c] + 0.025011 Bactoprenyl-diphosphate [album_c] + 0.053 Peptidoglycan-polymer-n-subunits [album_c] + 0.119 L-Asparagine [album_c] + 0.010648 Diisoheptadecanoylphosphatidylethanolamine [album_c] + 0.0221 dATP [album_c] + 0.010648 Isoheptadecanoylcardiolipin-B-subtilis [album_c] + 0.0030965 Mn2-e [album_c] + 0.0030965 Pyridoxal-phosphate [album_c] + 0.01 Ca2-e [album_c] + 0.010648 Stearoylcardiolipin-B-subtilis [album_c] + 0.010648 Anteisoheptadecanoylcardiolipin-B-subtilis [album_c] + 0.025011 core-oligosaccharide-lipid-A [album_c] => Biomass [album_c] + Biomass [album_medium] + 0.4846 PPi-e [album_c] + 59.81 H-e [album_c] + 59.81 ADP [album_c] + 59.81 Phosphate-e [album_c] + 0.053 Peptidoglycan-polymer-n-1-subunits [album_c] + 0.0030965 apo-ACP [album_c] + 0.0030965 Cobinamide [album_c] + 0.0030965 Dimethylbenzimidazole [album_c]. Experimental updated Low Fatty Acids content - High GAM, no gene assigned.
- beta-Alanopine [album_c] + 0.01 album_rxn00655_album_c upper bound [fraction_reaction] + H2O-e [album_c] + NAD [album_c] <=> beta-Alanine [album_c] + 0.01 album_rxn00655_album_c lower bound [fraction_reaction] + H-e [album_c] + NADH [album_c] + Pyruvate [album_c]. N-(D-1-carboxyethyl)-beta-alanine:NAD+ oxidoreductase, encoded by album_Malb_335.
- Reducedferredoxin [album_c] + 0.01 album_rxn05938_album_c upper bound [fraction_reaction] + H-e [album_c] + Acetyl-CoA [album_c] + CO2-e [album_c] <=> Oxidizedferredoxin [album_c] + 0.01 album_rxn05938_album_c lower bound [fraction_reaction] + CoA [album_c] + Pyruvate [album_c]. rxn05938, encoded by album_Malb_298.
- 0.01 album_rxn12017_mod_album_c upper bound [fraction_reaction] + 2 H-e [album_c] + O2-e [album_c] + 2 Reducedferredoxin [album_c] + hexadecanoyl-acp [album_c] <=> 0.01 album_rxn12017_mod_album_c lower bound [fraction_reaction] + 2 H2O-e [album_c] + 2 Oxidizedferredoxin [album_c] + Hexadecenoyl-ACP [album_c]. Hexadecenoyl ACP, no gene assigned.
- 0.01 album_rxn06369_mod_album_c upper bound [fraction_reaction] + 2 H-e [album_c] + O2-e [album_c] + 2 Reducedferredoxin [album_c] + Stearoyl-acylarrier-protein [album_c] <=> 0.01 album_rxn06369_mod_album_c lower bound [fraction_reaction] + 2 H2O-e [album_c] + 2 Oxidizedferredoxin [album_c] + Octadecenoyl-ACP [album_c]. Acyl-[acyl-carrier-protein],hydrogen-donor:oxygen oxidoreductase, no gene assigned.
- GTP [album_c] + Sulfate-e [album_c] + 0.01 album_rxn09240_album_c upper bound [fraction_reaction] + ATP [album_c] + H2O-e [album_c] => GDP [album_c] + APS [album_c] + PPi-e [album_c] + H-e [album_c] + Phosphate-e [album_c]. Sulfate adenyltransferase, encoded by album_Malb_1054 and album_Malb_1158.
- 0.01 album_rxn09997_album_c upper bound [fraction_reaction] + H2O-e [album_c] + AIR [album_c] <=> Toxopyrimidine [album_c] + 0.01 album_rxn09997_album_c lower bound [fraction_reaction] + H-e [album_c] + Phosphate-e [album_c] + 0.5 O2-e [album_c] + Glycolaldehyde [album_c]. 4-amino-5-hydroxymethyl-2-methylpyrimidine synthetase, encoded by album_Malb_3155.
- 0.01 album_rxn00182_album_c upper bound [fraction_reaction] + H2O-e [album_c] + L-Glutamate [album_c] + NAD [album_c] <=> 0.01 album_rxn00182_album_c lower bound [fraction_reaction] + H-e [album_c] + NADH [album_c] + 2-Oxoglutarate [album_c] + NH3-e [album_c]. L-Glutamate:NAD+ oxidoreductase (deaminating), encoded by album_Malb_2524.
- 0.01 album_rxn00278_album_c upper bound [fraction_reaction] + H2O-e [album_c] + NAD [album_c] + L-Alanine [album_c] <=> 0.01 album_rxn00278_album_c lower bound [fraction_reaction] + H-e [album_c] + NADH [album_c] + Pyruvate [album_c] + NH3-e [album_c]. L-Alanine:NAD+ oxidoreductase (deaminating), encoded by album_Malb_2988.
- 0.01 album_rxn00410_album_c upper bound [fraction_reaction] + ATP [album_c] + NH3-e [album_c] + UTP [album_c] <=> 0.01 album_rxn00410_album_c lower bound [fraction_reaction] + 2 H-e [album_c] + ADP [album_c] + Phosphate-e [album_c] + CTP [album_c]. UTP:ammonia ligase(ADP-forming), encoded by album_Malb_4066 or album_Malb_2655.
- Lysopine [album_c] + 0.01 album_rxn00314_album_c upper bound [fraction_reaction] + H2O-e [album_c] + NADP [album_c] <=> 0.01 album_rxn00314_album_c lower bound [fraction_reaction] + H-e [album_c] + Pyruvate [album_c] + NADPH [album_c] + L-Lysine [album_c]. N2-(D-1-carboxylethyl)-L-lysine:NADP+ oxidoreductase, encoded by album_Malb_29.
- Citrulline [album_c] + 0.01 album_rxn01434_album_c upper bound [fraction_reaction] + ATP [album_c] + L-Aspartate [album_c] <=> 0.01 album_rxn01434_album_c lower bound [fraction_reaction] + PPi-e [album_c] + 2 H-e [album_c] + AMP [album_c] + L-Argininosuccinate [album_c]. L-Citrulline:L-aspartate ligase (AMP-forming), encoded by album_Malb_2655.
- 0.01 album_rxn05291_album_c upper bound [fraction_reaction] + 20 H-e [album_c] + Acetyl-CoA [album_c] + 7 Malonyl-CoA [album_c] + 14 NADPH [album_c] => 6 H2O-e [album_c] + 8 CoA [album_c] + 7 CO2-e [album_c] + 14 NADP [album_c] + Palmitate [album_c]. KAS8, no gene assigned.
- 0.01 album_rxn00113_album_c upper bound [fraction_reaction] + 2 ATP [album_c] + H2O-e [album_c] + CO2-e [album_c] + NH3-e [album_c] => Carbamoylphosphate [album_c] + 3 H-e [album_c] + 2 ADP [album_c] + Phosphate-e [album_c]. Carbon-dioxide:ammonia ligase, encoded by album_Malb_4066.
- 0.01 album_rxn05744_album_c upper bound [fraction_reaction] + 17 H-e [album_c] + Acetyl-CoA [album_c] + 6 Malonyl-CoA [album_c] + 12 NADPH [album_c] => 5 H2O-e [album_c] + 7 CoA [album_c] + 6 CO2-e [album_c] + 12 NADP [album_c] + Myristic-acid [album_c]. b-ketoacyl synthetase (n-C14:0), no gene assigned.
- 0.01 album_rxn09436_album_c upper bound [fraction_reaction] + H2O-e [album_c] + Myristoyl-ACP [album_c] + ACP [album_c] + CO2-e [album_c] + 2 NADP [album_c] => 2 H-e [album_c] + Malonyl-acylarrierprotein [album_c] + 2 NADPH [album_c] + Dodecanoyl-ACP [album_c]. fatty-acyl-ACP synthase (n-C14:0ACP), no gene assigned.
- 0.01 album_rxn10954_album_c upper bound [fraction_reaction] + 15 H-e [album_c] + 7 Malonyl-acylarrierprotein [album_c] + 16 NADPH [album_c] + Acetoacetyl-ACP [album_c] => 8 H2O-e [album_c] + 7 ACP [album_c] + 7 CO2-e [album_c] + 16 NADP [album_c] + Octadecanoyl-ACP [album_c]. Fatty acid biosynthesis (n-C18:0), no gene assigned.
- XMP [album_c] + 0.01 album_rxn00917_album_c upper bound [fraction_reaction] + ATP [album_c] + H2O-e [album_c] + L-Glutamine [album_c] => PPi-e [album_c] + 3 H-e [album_c] + AMP [album_c] + L-Glutamate [album_c] + GMP [album_c]. Xanthosine-5'-phosphate:L-glutamine amido-ligase (AMP-forming), encoded by album_Malb_1740.
- Deamido-NAD [album_c] + 0.01 album_rxn00190_album_c upper bound [fraction_reaction] + ATP [album_c] + H2O-e [album_c] + L-Glutamine [album_c] => PPi-e [album_c] + 2 H-e [album_c] + AMP [album_c] + L-Glutamate [album_c] + NAD [album_c]. Deamido-NAD+:L-glutamine amido-ligase (AMP-forming), encoded by album_Malb_2781.
- 0.01 album_rxn03540_album_c upper bound [fraction_reaction] + 4 ATP [album_c] + 4 H2O-e [album_c] + Adenosylobyrinate-diamide [album_c] + 4 L-Glutamine [album_c] => Adenosylcobyric-acid [album_c] + 4 H-e [album_c] + 4 ADP [album_c] + 4 Phosphate-e [album_c] + 4 L-Glutamate [album_c]. adenosylcobyric acid synthase (glutamine-hydrolysing), encoded by album_Malb_2776.
- 0.01 album_rxn00412_album_c upper bound [fraction_reaction] + ATP [album_c] + H2O-e [album_c] + L-Glutamine [album_c] + UTP [album_c] => 2 H-e [album_c] + ADP [album_c] + Phosphate-e [album_c] + L-Glutamate [album_c] + CTP [album_c]. UTP:ammonia ligase(ADP-forming), encoded by album_Malb_4066 or album_Malb_2655.
- Co2-e [album_c] + Hydrogenobyrinate-diamide [album_c] + 0.01 album_rxn10476_album_c upper bound [fraction_reaction] + ATP [album_c] + H2O-e [album_c] => CobIIyrinate-diamide [album_c] + 2 H-e [album_c] + ADP [album_c] + Phosphate-e [album_c]. cobaltochelatase, encoded by album_Malb_3272.
- 0.01 album_rxn00414_album_c upper bound [fraction_reaction] + 2 ATP [album_c] + H2O-e [album_c] + H2CO3 [album_c] + L-Glutamine [album_c] => 2 H-e [album_c] + 2 ADP [album_c] + Phosphate-e [album_c] + L-Glutamate [album_c] + Carbamoylphosphate [album_c]. Carbon-dioxide:L-glutamine amido-ligase (ADP-forming,, encoded by album_Malb_1623 and album_Malb_1734.
- N-Formyl-GAR [album_c] + 0.01 album_rxn03084_album_c upper bound [fraction_reaction] + ATP [album_c] + H2O-e [album_c] + L-Glutamine [album_c] => H-e [album_c] + ADP [album_c] + Phosphate-e [album_c] + L-Glutamate [album_c] + 5-Phosphoribosylformylglycinamidine [album_c]. 5'-Phosphoribosylformylglycinamide:L-glutamine amido-ligase, encoded by album_Malb_1143 and album_Malb_1143.
- FMNH2 [album_c] + Sulfoacetate-e [album_c] + 0.01 album_rxn08471_album_c upper bound [fraction_reaction] + O2-e [album_c] => Glyoxalate [album_c] + FMN [album_c] + H-e [album_c] + H2O-e [album_c] + Sulfite [album_c]. FMNH2-dependent monooxygenase (sulfoacetate), encoded by album_Malb_1203.